Propanoate metabolism in Eubacterium dolichum DSM 3991
Subsystem of AGORA 1.03 Eubacterium dolichum DSM 3991, a genome-scale metabolic model of Eubacterium dolichum DSM 3991. It holds 3 reactions and 4 genes.

1. 2-Oxobutanoate formate lyase, EC 2.3.1, 2.3.1.54
   2-Oxobutanoate + CoA -> Formate + Propanoyl-CoA  (cytosol)
   Genes: 428127.7.peg.1700

2. Phosphate acetyltransferase, EC 2.3.1.222, 2.3.1.8
   phosphate + Propanoyl-CoA -> CoA + Propanoyl phosphate  (cytosol)
   Genes: 428127.7.peg.1872 or 428127.7.peg.96

3. Propionate kinase, EC 2.7.2.15
   ADP + Propanoyl phosphate <-> ATP + propionate  (cytosol)
   Genes: 428127.7.peg.1218